Cardiolipin Biosynthesis CL(i-14:0/i-13:0/a-15:0/i-24:0)[rac] (SMP0558550)

Organism: Bos taurus
Category: Metabolite Pathway / Metabolic
Propagated by homology from SMP0383794

Description
Cardiolipin (CL) is an important component of the inner mitochondrial membrane where it constitutes about 20% of the total lipid composition. It is essential for the optimal function of numerous enzymes that are involved in mitochondrial energy metabolism (Wikipedia). Cardiolipin biosynthesis occurs mainly in the mitochondria, but there also exists an alternative synthesis route for CDP-diacylglycerol that takes place in the endoplasmic reticulum. This second route may supplement this pathway. All membrane-localized enzymes are coloured dark green in the image. First, dihydroxyacetone phosphate (or glycerone phosphate) from glycolysis is used by the cytosolic enzyme glycerol-3-phosphate dehydrogenase [NAD(+)] to synthesize sn-glycerol 3-phosphate. Second, the mitochondrial outer membrane enzyme glycerol-3-phosphate acyltransferase esterifies an acyl-group to the sn-1 position of sn-glycerol 3-phosphate to form 1-acyl-sn-glycerol 3-phosphate (lysophosphatidic acid or LPA). Third, the enzyme 1-acyl-sn-glycerol-3-phosphate acyltransferase converts LPA into phosphatidic acid (PA or 1,2-diacyl-sn-glycerol 3-phosphate) by esterifying an acyl-group to the sn-2 position of the glycerol backbone. PA is then transferred to the inner mitochondrial membrane to continue cardiolipin synthesis. Fourth, magnesium-dependent phosphatidate cytidylyltransferase catalyzes the conversion of PA into CDP-diacylglycerol. Fifth, CDP-diacylglycerol--glycerol-3-phosphate 3-phosphatidyltransferase synthesizes phosphatidylglycerophosphate (PGP). Sixth, phosphatidylglycerophosphatase and protein-tyrosine phosphatase dephosphorylates PGP to form phosphatidylglycerol (PG). Last, cardiolipin synthase catalyzes the synthesis of cardiolipin by transferring a phosphatidyl group from a second CDP-diacylglycerol to PG. It requires a divalent metal cation cofactor.

Proteins
Glycerol-3-phosphate dehydrogenase [NAD(+)], cytoplasmic (GPD1, Q5EA88); Glycerol-3-phosphate dehydrogenase [NAD(+)], cytoplasmic (GPD1, Q2HJE6); Phosphatidate cytidylyltransferase 2 (CDS2, A0JNC1); CDP-diacylglycerol--glycerol-3-phosphate 3-phosphatidyltransferase, mitochondrial (PGS1, Q2KJ28); Glycerol-3-phosphate acyltransferase; 1-Acyl-sn-glycerol-3-phosphate acyltransferase epsilon; Phosphatidylglycerophosphatase and protein-tyrosine phosphatase 1; Cardiolipin synthase

Genes in the diagram
GPAM, AGPAT4, PTPMT1, CRLS1

Metabolites
CDP-DG(a-15:0/i-24:0); CDP-DG(i-14:0/i-13:0); Coenzyme A; Cytidine monophosphate; Cytidine triphosphate; Dihydroxyacetone phosphate; Glycerol 3-phosphate; Hydrogen Ion; Isotetradecanoyl-CoA; Isotridecanoyl-CoA; LysoPA(i-14:0/0:0); NAD; NADH; PA(i-14:0/i-13:0); PG(16:0/16:0); PGP(i-14:0/i-13:0); Phosphate; Pyrophosphate; Water

Reactions among these elements
1. Dihydroxyacetone phosphate + NADH => Glycerol 3-phosphate + NAD; catalyst: Glycerol-3-phosphate dehydrogenase [NAD(+)], cytoplasmic (GPD1)
2. Isotetradecanoyl-CoA + Glycerol 3-phosphate => Coenzyme A + LysoPA(i-14:0/0:0); catalyst: Glycerol-3-phosphate acyltransferase
3. LysoPA(i-14:0/0:0) + Isotridecanoyl-CoA => PA(i-14:0/i-13:0) + Coenzyme A; catalyst: 1-Acyl-sn-glycerol-3-phosphate acyltransferase epsilon
4. Cytidine triphosphate + PA(i-14:0/i-13:0) => Pyrophosphate + CDP-DG(i-14:0/i-13:0); catalyst: Phosphatidate cytidylyltransferase 2
5. CDP-DG(i-14:0/i-13:0) + Glycerol 3-phosphate => PGP(i-14:0/i-13:0) + Cytidine monophosphate; catalyst: CDP-diacylglycerol--glycerol-3-phosphate 3-phosphatidyltransferase, mitochondrial

References
PMID 16305752, PMID 16276094, PMID 19393038